Model Exported from COBRA Toolbox (Ampholyt/ppa-yli-comparison): Pyrimidine metabolism
Organism: Yarrowia lipolytica CLIB122
64 reactions and 28 genes.

1. 5'-nucleotidase (CMP) (76)
   H2O + CMP -> phosphate + cytidine  (cytoplasm)
   Genes: YALI0F26785g

2. cytidine deaminase (314)
   H+_p+1 + H2O + cytidine -> ammonium + uridine  (cytoplasm)
   Genes: YALI0D17072g

3. uridine kinase (ATP:uridine) (1077)
   ATP + uridine -> H+_p+1 + ADP + UMP  (cytoplasm)
   Genes: YALI0E31009g

4. cytosine deaminase (318)
   H+_p+1 + H2O + cytosine -> ammonium + uracil  (cytoplasm)
   Genes: YALI0F22517g

5. deoxyuridine phosphorylase (333)
   phosphate + 2'-deoxyuridine <-> uracil + 2-deoxy-D-ribofuranose 1-phosphate  (cytoplasm)
   Genes: YALI0F30129g

6. uracil phosphoribosyltransferase (1074)
   PRPP + uracil -> UMP + diphosphate  (cytoplasm)
   Genes: YALI0F31273g

7. 5'-nucleotidase (UMP) (78)
   H2O + UMP -> phosphate + uridine  (cytoplasm)
   Genes: YALI0F26785g

8. uridine kinase (GTP:uridine) (1078)
   uridine + GTP -> H+_p+1 + UMP + GDP  (cytoplasm)
   Genes: YALI0E31009g

9. dCMP deaminase (326)
   H+_p+1 + H2O + dCMP <-> ammonium + dUMP  (cytoplasm)
   Genes: YALI0C23210g

10. thymidylate synthase (1045)
   5,10-methylenetetrahydrofolate + dUMP -> dihydrofolic acid + dTMP  (cytoplasm)
   Genes: YALI0C10901g

11. dTMP kinase (363)
   ATP + dTMP <-> ADP + dTDP  (cytoplasm)
   Genes: YALI0C13354g

12. nucleoside diphosphate kinase (799)
   ATP + dTDP <-> ADP + dTTP  (cytoplasm)
   Genes: YALI0F09229g

13. dTTP:cytidine 5'-phosphotransferase (iYL0627)
   cytidine + dTTP <-> H+_p+1 + CMP + dTDP  (cytoplasm)
   Genes: YALI0E31009g

14. dCTP deaminase (327)
   H+_p+1 + H2O + dCTP -> ammonium + dUTP  (cytoplasm)
   Genes: YALI0C23210g

15. dUTP diphosphatase (364)
   H2O + dUTP -> H+_p+1 + diphosphate + dUMP  (cytoplasm)
   Genes: YALI0F19448g

16. deoxycytidine deaminase (329)
   H+_p+1 + H2O + deoxycytidine -> ammonium + 2'-deoxyuridine  (cytoplasm)
   Genes: YALI0D17072g

17. dihydroorotase (349)
   H2O + (S)-dihydroorotate <-> H+_p+1 + N-carbamoyl-L-aspartate  (cytoplasm)
   Genes: YALI0F22781g

18. orotidine-5'-phosphate decarboxylase (821)
   H+_p+1 + orotidine 5'-(dihydrogen phosphate) -> CO2 + UMP  (cytoplasm)

19. UMP kinase (1072)
   ATP + UMP <-> UDP + ADP  (cytoplasm)
   Genes: YALI0F09339g

20. UTP:uridine 5'-phosphotransferase (iYL0620)
   uridine + UTP <-> H+_p+1 + UDP + UMP  (cytoplasm)
   Genes: YALI0E31009g

21. thioredoxin reductase (NADPH) (1038)
   H+_p+1 + NADPH + TRX1-disulphide -> NADP(+) + TRX1  (cytoplasm)
   Genes: YALI0D27126g and YALI0F01496g

22. ribonucleoside-triphosphate reductase (CTP) (971)
   CTP + TRX1 -> H2O + dCTP + TRX1-disulphide  (cytoplasm)
   Genes: YALI0F01496g

23. nucleoside diphosphate kinase (797)
   ATP + dCDP <-> ADP + dCTP  (cytoplasm)
   Genes: YALI0F09229g

24. dCTP:uridine 5'-phosphotransferase (iYL0629)
   uridine + dCTP <-> H+_p+1 + UMP + dCDP  (cytoplasm)
   Genes: YALI0E31009g

25. ATP:cytidine 5'-phosphotransferase (iYL0615)
   ATP + cytidine <-> H+_p+1 + CMP + ADP  (cytoplasm)
   Genes: YALI0E31009g

26. UTP:cytidine 5'-phosphotransferase (iYL0616)
   cytidine + UTP <-> H+_p+1 + UDP + CMP  (cytoplasm)
   Genes: YALI0E31009g

27. ITP:cytidine 5'-phosphotransferase (iYL0618)
   cytidine + ITP <-> H+_p+1 + CMP + IDP  (cytoplasm)
   Genes: YALI0E31009g

28. ITP:uridine 5'-phosphotransferase (iYL0622)
   uridine + ITP <-> H+_p+1 + UMP + IDP  (cytoplasm)
   Genes: YALI0E31009g

29. dATP:cytidine 5'-phosphotransferase (iYL0623)
   cytidine + dATP <-> H+_p+1 + CMP + dADP  (cytoplasm)
   Genes: YALI0E31009g

30. dATP:uridine 5'-phosphotransferase (iYL0624)
   uridine + dATP <-> H+_p+1 + UMP + dADP  (cytoplasm)
   Genes: YALI0E31009g

31. dGTP:uridine 5'-phosphotransferase (iYL0625)
   uridine + dGTP <-> H+_p+1 + UMP + dGDP  (cytoplasm)
   Genes: YALI0E31009g

32. dGTP:cytidine 5'-phosphotransferase (iYL0626)
   cytidine + dGTP <-> H+_p+1 + CMP + dGDP  (cytoplasm)
   Genes: YALI0E31009g

33. dTTP:uridine 5'-phosphotransferase (iYL0628)
   uridine + dTTP <-> H+_p+1 + UMP + dTDP  (cytoplasm)
   Genes: YALI0E31009g

34. dUTP:uridine 5'-phosphotransferase (iYL0630)
   uridine + dUTP <-> H+_p+1 + UMP + dUDP  (cytoplasm)
   Genes: YALI0E31009g

35. dCTP:cytidine 5'-phosphotransferase (iYL0631)
   cytidine + dCTP <-> H+_p+1 + CMP + dCDP  (cytoplasm)
   Genes: YALI0E31009g

36. dUTP:cytidine 5'-phosphotransferase (iYL0632)
   cytidine + dUTP <-> H+_p+1 + CMP + dUDP  (cytoplasm)
   Genes: YALI0E31009g

37. nucleoside diphosphate kinase (803)
   ATP + dUDP <-> ADP + dUTP  (cytoplasm)
   Genes: YALI0F09229g

38. uridylate kinase (dUMP) (1079)
   ATP + dUMP <-> ADP + dUDP  (cytoplasm)
   Genes: YALI0F09339g

39. cytidylate kinase (dCMP) (1704)
   ATP + dCMP <-> ADP + dCDP  (cytoplasm)
   Genes: YALI0F09339g

40. dTDP phosphohydrolase (R02092)
   H2O + dTDP -> H+_p+1 + phosphate + dTMP  (cytoplasm)
   Genes: YALI0C19712g

41. 5'-nucleotidase (dTMP) (1617)
   H2O + dTMP -> phosphate + thymidine  (cytoplasm)
   Genes: YALI0F26785g

42. thymidine phosphorylase (1044)
   phosphate + thymidine <-> 2-deoxy-D-ribofuranose 1-phosphate + thymine  (cytoplasm)
   Genes: YALI0F30129g

43. ribonucleoside-triphosphate reductase (UTP) (973)
   UTP + TRX1 -> H2O + dUTP + TRX1-disulphide  (cytoplasm)
   Genes: YALI0F01496g

44. ribonucleotide reductase (976)
   CDP + TRX1 -> H2O + TRX1-disulphide + dCDP  (cytoplasm)
   Genes: YALI0D03333g or YALI0F31735g or YALI0B03630g

45. ribonucleotide reductase (iYL0606)
   UDP + TRX1 -> H2O + TRX1-disulphide + dUDP  (cytoplasm)
   Genes: YALI0F31735g or (YALI0B03630g and YALI0F01496g)

46. dTTP nucleotidohydrolase (R02095)
   H2O + dTTP -> H+_p+1 + phosphate + dTDP  (cytoplasm)
   Genes: YALI0C19712g

47. cytidine kinase (GTP) (315)
   cytidine + GTP -> H+_p+1 + CMP + GDP  (cytoplasm)
   Genes: YALI0E31009g

48. carbamoyl-phosphate synthase (glutamine-hydrolysing) (250)
   H2O + L-glutamine + 2 ATP + bicarbonate -> 2 H+_p+1 + phosphate + L-glutamate + 2 ADP + carbamoyl phosphate  (cytoplasm)
   Genes: YALI0C23969g or YALI0D07370g or YALI0E09493g

49. aspartate carbamoyltransferase (214)
   L-aspartate + carbamoyl phosphate -> H+_p+1 + phosphate + N-carbamoyl-L-aspartate  (cytoplasm)
   Genes: YALI0C23969g or YALI0D07370g or YALI0E09493g

50. dihydoorotic acid dehydrogenase (453)
   fumarate + (S)-dihydroorotate -> orotate + succinate  (cytoplasm)
   Genes: YALI0D18920g

51. orotate phosphoribosyltransferase (820)
   diphosphate + orotidine 5'-(dihydrogen phosphate) <-> PRPP + orotate  (cytoplasm)
   Genes: YALI0F21527g

52. nucleoside diphosphatase (790)
   UDP + H2O -> H+_p+1 + phosphate + UMP  (cytoplasm)
   Genes: YALI0C19712g

53. nucleoside-diphosphate kinase (ATP:UDP) (811)
   UDP + ATP <-> ADP + UTP  (cytoplasm)
   Genes: YALI0F09229g

54. CTP synthase (glutamine) (306)
   H2O + L-glutamine + ATP + UTP -> 2 H+_p+1 + phosphate + L-glutamate + ADP + CTP  (cytoplasm)
   Genes: YALI0B05368g

55. nucleoside diphosphate kinase (795)
   ATP + CDP <-> ADP + CTP  (cytoplasm)
   Genes: YALI0F09229g

56. nucleoside triphosphatase (806)
   H2O + CTP -> H+_p+1 + phosphate + CDP  (cytoplasm)
   Genes: YALI0C19712g

57. nucleoside diphosphatase (792)
   H2O + CDP -> H+_p+1 + phosphate + CMP  (cytoplasm)
   Genes: YALI0C19712g

58. cytidylate kinase (CMP) (1703)
   CMP + ATP <-> ADP + CDP  (cytoplasm)
   Genes: YALI0F09339g

59. CTP synthase (NH3) (307)
   ammonium + ATP + UTP -> 2 H+_p+1 + phosphate + ADP + CTP  (cytoplasm)
   Genes: YALI0B05368g

60. nucleoside triphosphatase (805)
   H2O + UTP -> H+_p+1 + UDP + phosphate  (cytoplasm)
   Genes: YALI0C19712g

61. Uridine triphosphate pyrophosphohydrolase (R00662)
   H2O + UTP -> H+_p+1 + UMP + diphosphate  (cytoplasm)
   Genes: YALI0B22924g

62. thioredoxin reductase (NADPH) (1039)
   H+_p+1 + NADPH + TRX1-disulphide -> NADP(+) + TRX1  (cytoplasm)
   Genes: (YALI0E23540g and YALI0D27126g) or (YALI0E18029g and YALI0F01496g)

63. 5'-nucleotidase (dCMP) (1615)
   H2O + dCMP -> phosphate + deoxycytidine  (cytoplasm)
   Genes: YALI0F26785g

64. ribonucleotide reductase (iYL0606_1)
   TRX1 + UDP -> H2O + TRX1-disulphide + dUDP  (cytoplasm)
   Genes: YALI0F31735g or (YALI0B03630g and YALI0F01496g)

Genes: YALI0F26785g, YALI0C23969g, YALI0D07370g, YALI0E09493g, YALI0B05368g, YALI0D17072g, YALI0E31009g, YALI0F22517g, YALI0C23210g, YALI0F30129g, YALI0F22781g, YALI0C13354g, YALI0F19448g, YALI0D18920g, YALI0C19712g, YALI0F09229g, YALI0F21527g, YALI0F01496g, YALI0D03333g, YALI0F31735g, YALI0B03630g, YALI0D27126g, YALI0E23540g, YALI0E18029g, YALI0C10901g, YALI0F09339g, YALI0F31273g, YALI0B22924g